B_wexlerae (DriesClose/Validation-PaRMMoSaHN): glycine betaine degradation III
Organism: an organism or community that the file does not name
5 reactions and 3 genes.

1. L-serine ammonia-lyase (rxn00165_c0), EC 4.3.1.17, 4.2.1.13
   L-Serine → Pyruvate + NH3  (cytosol)
   Genes: KMAKEL_13710 and KMAKEL_13715

2. L-Serine hydro-lyase (deaminating) (rxn00426_c0), EC 4.3.1.17, 4.2.1.13
   L-Serine ⇌ H2O + Dehydroalanine  (cytosol)
   Genes: KMAKEL_13710 and KMAKEL_13715

3. 2-Aminoacrylate aminohydrolase (rxn14245_c0), EC 4.3.1.17, 4.2.1.13
   H2O + Dehydroalanine → Pyruvate + NH3  (cytosol)
   Genes: KMAKEL_13710 and KMAKEL_13715

4. 5,10-Methylenetetrahydrofolate:glycine hydroxymethyltransferase (rxn00692_c0), EC 2.1.2.1
   H2O + Glycine + 5-10-Methylenetetrahydrofolate ⇌ L-Serine + Tetrahydrofolate  (cytosol)
   Genes: KMAKEL_02910

5. 5,10-methylenetetrahydromethanopterin:glycine hydroxymethyltransferase (rxn15964_c0), EC 2.1.2.1
   L-Serine + H4MPT → H2O + Glycine + 5,10-Methylenetetrahydromethanopterin  (cytosol)
   Genes: KMAKEL_02910